biotin-carboxyl carrier protein assembly in Lactiplantibacillus plantarum WCFS1
Subsystem of LPL_RA8 (Devlin-Moyer/macaw), a genome-scale metabolic model of Lactiplantibacillus plantarum WCFS1. It holds 3 reactions and 7 genes.

1. biotin-[acetyl-CoA-carboxylase] ligase;biotin--[acetyl-CoA carboxylase] synthetase (BIOTINLIG-RXN), EC 6.3.4.15
   ATP + 3-methylcrotonoyl-CoA-carboxylase-lysine + biotin => AMP + BCCP-biotin-L-lysine + diphosphate + H+  (system)
   Genes: lp_0337 or lp_0854

2. acetyl/propionyl-coa carboxylase alpha chain;acetyl-CoA carboxylase;acetyl CoA carboxytransferase;acetyl-CoA carboxyltransferase;Biotin carboxylase;acetyl-CoA carboxytransferase (RXN0-5055)
   acetyl-CoA + a [BCCP dimer]-N6-carboxybiotinyl-L-lysine => malonyl-CoA + a [BCCP dimer]-N6-biotinyl-L-lysine  (system)
   Genes: lp_0591 or lp_0592 or lp_1679 or lp_1680

3. biotin carboxylase;Biotin carboxylase (BIOTIN-CARBOXYL-RXN), EC 6.3.4.14
   ATP + hydrogencarbonate + a [BCCP dimer]-N6-biotinyl-L-lysine => ADP + H+ + phosphate + a [BCCP dimer]-N6-carboxybiotinyl-L-lysine  (system)
   Genes: lp_1678